One subsystem of AGORA2 Streptococcus mutans TCI 177, a genome-scale metabolic model of Streptococcus mutans TCI 177, version 2.01: 7 reactions and 11 genes.

1. Amide hydrolase
   Amide + H2O <-> R total + Ammonium  (cytosol)
   Genes: WP_002273647.1

2. D-Glyceraldehyde 3-phosphate phosphatase
   L-arginine + Glyceraldehyde 3-phosphate <-> H+ + L-N2-(2-Carboxyethyl)arginine + phosphate  (cytosol)
   Genes: WP_002266964.1 or murA or K9C_RS0107005 or K9C_RS0106790

3. Carboxylic Acid Dissociation, EC 4.2.1.1
   CO2 + H2O <-> H+ + Bicarbonate  (cytosol)
   Genes: (K9C_RS0101415 or K9C_RS0107105 or I6L88_RS01765) or WP_002262519.1

4. alcohol:NAD+ oxidoreductase
   2-Hydroxymethylnaphthalene + NAD+ <-> 2-Naphthaldehyde + H+ + NADH  (cytosol)
   Genes: K9C_RS0100590 or K9C_RS0108325

5. alcohol:NAD+ oxidoreductase
   1-Hydroxymethylnaphthalene + NAD+ <-> 1-Naphthaldehyde + H+ + NADH  (cytosol)
   Genes: K9C_RS0100590 or K9C_RS0108325

6. primary_alcohol:NAD+ oxidoreductase
   Primary alcohol + NAD+ <-> Aldehyde + H+ + NADH  (cytosol)
   Genes: K9C_RS0108325 or K9C_RS0100590

7. Secondary_alcohol:NAD+ oxidoreductase
   Secondary alcohol + NAD+ <-> H+ + Ketone + NADH  (cytosol)
   Genes: K9C_RS0108325 or K9C_RS0100590

Genes: WP_002273647.1, WP_002266964.1, murA, K9C_RS0107005, K9C_RS0106790, K9C_RS0101415, K9C_RS0107105, I6L88_RS01765, WP_002262519.1, K9C_RS0100590, K9C_RS0108325

Subsystem: Miscellaneous